Metabolic pathways - Azoarcus sp. DD4 (part 1 of 9)
KEGG pathway azr01100
Organism: Azoarcus sp. DD4 (Prokaryotes > Bacteria > Betaproteobacteria > Azoarcus)
Derived from the reference map by orthology, which does not show that the pathway is active here.
Class: Pathway map

[Fatty acid biosynthesis, elongation (module M00083, complete in this genome)]
1. Acetyl-[acyl-carrier protein] + Malonyl-[acyl-carrier protein] <=> Acetoacetyl-[acp]. Acetyl-[acyl-carrier protein] + Malonyl-[acyl-carrier protein] <=> Acetoacetyl-[acp] + CO2 + Acyl-carrier protein (R04355, EC 2.3.1.179, 2.3.1.41). Catalysed by 3-oxoacyl-[acyl-carrier-protein] synthase I: CJ010_01785, CJ010_24395, CJ010_24555; 3-oxoacyl-[acyl-carrier-protein] synthase II: fabF (CJ010_10000).
2. Acetoacetyl-[acp] <=> (3R)-3-Hydroxybutanoyl-[acyl-carrier protein]. (3R)-3-Hydroxybutanoyl-[acyl-carrier protein] + NADP+ <=> Acetoacetyl-[acp] + NADPH + H+ (R04533, EC 1.1.1.100). Catalysed by 3-oxoacyl-[acyl-carrier protein] reductase: CJ010_02150, fabG (CJ010_09990), CJ010_22165, CJ010_24570.
3. (3R)-3-Hydroxybutanoyl-[acyl-carrier protein] <=> But-2-enoyl-[acyl-carrier protein]. (3R)-3-Hydroxybutanoyl-[acyl-carrier protein] <=> But-2-enoyl-[acyl-carrier protein] + H2O (R04428, EC 4.2.1.59). Catalysed by 3-hydroxyacyl-[acyl-carrier-protein] dehydratase: fabZ (CJ010_12455).
4. But-2-enoyl-[acyl-carrier protein] <=> Butyryl-[acp]. Butyryl-[acp] + NAD+ <=> But-2-enoyl-[acyl-carrier protein] + NADH + H+ (R04429, EC 1.3.1.9). Catalysed by enoyl-[acyl-carrier protein] reductase I: CJ010_09605, CJ010_13555. Alternatively: Butyryl-[acp] + NADP+ <=> But-2-enoyl-[acyl-carrier protein] + NADPH + H+ (R04430, EC 1.3.1.10). Catalysed by enoyl-[acyl-carrier protein] reductase I: CJ010_09605, CJ010_13555.
5. Butyryl-[acp] + Malonyl-[acyl-carrier protein] <=> 3-Oxohexanoyl-[acp]. Butyryl-[acp] + Malonyl-[acyl-carrier protein] <=> 3-Oxohexanoyl-[acp] + CO2 + Acyl-carrier protein (R04952, EC 2.3.1.179, 2.3.1.41). Catalysed by 3-oxoacyl-[acyl-carrier-protein] synthase I: CJ010_01785, CJ010_24395, CJ010_24555; 3-oxoacyl-[acyl-carrier-protein] synthase II: fabF.
6. 3-Oxohexanoyl-[acp] <=> (3R)-3-Hydroxyhexanoyl-[acyl-carrier protein]. (3R)-3-Hydroxyhexanoyl-[acyl-carrier protein] + NADP+ <=> 3-Oxohexanoyl-[acp] + NADPH + H+ (R04953, EC 1.1.1.100). Catalysed by 3-oxoacyl-[acyl-carrier protein] reductase: CJ010_02150, fabG, CJ010_22165, CJ010_24570.
7. (3R)-3-Hydroxyhexanoyl-[acyl-carrier protein] <=> trans-Hex-2-enoyl-[acp]. (3R)-3-Hydroxyhexanoyl-[acyl-carrier protein] <=> trans-Hex-2-enoyl-[acp] + H2O (R04954, EC 4.2.1.59). Catalysed by 3-hydroxyacyl-[acyl-carrier-protein] dehydratase: fabZ.
8. trans-Hex-2-enoyl-[acp] <=> Hexanoyl-[acp]. Hexanoyl-[acp] + NAD+ <=> trans-Hex-2-enoyl-[acp] + NADH + H+ (R04955, EC 1.3.1.9). Catalysed by enoyl-[acyl-carrier protein] reductase I: CJ010_09605, CJ010_13555. Alternatively: Hexanoyl-[acp] + NADP+ <=> trans-Hex-2-enoyl-[acp] + NADPH + H+ (R04956, EC 1.3.1.10). Catalysed by enoyl-[acyl-carrier protein] reductase I: CJ010_09605, CJ010_13555.
9. Hexanoyl-[acp] + Malonyl-[acyl-carrier protein] <=> 3-Oxooctanoyl-[acp]. Hexanoyl-[acp] + Malonyl-[acyl-carrier protein] <=> 3-Oxooctanoyl-[acp] + CO2 + Acyl-carrier protein (R04957, EC 2.3.1.179, 2.3.1.41). Catalysed by 3-oxoacyl-[acyl-carrier-protein] synthase I: CJ010_01785, CJ010_24395, CJ010_24555; 3-oxoacyl-[acyl-carrier-protein] synthase II: fabF.
10. 3-Oxooctanoyl-[acp] <=> (3R)-3-Hydroxyoctanoyl-[acyl-carrier protein]. (3R)-3-Hydroxyoctanoyl-[acyl-carrier protein] + NADP+ <=> 3-Oxooctanoyl-[acp] + NADPH + H+ (R04536, EC 1.1.1.100). Catalysed by 3-oxoacyl-[acyl-carrier protein] reductase: CJ010_02150, fabG, CJ010_22165, CJ010_24570.
11. (3R)-3-Hydroxyoctanoyl-[acyl-carrier protein] <=> trans-Oct-2-enoyl-[acp]. (3R)-3-Hydroxyoctanoyl-[acyl-carrier protein] <=> trans-Oct-2-enoyl-[acp] + H2O (R04537, EC 4.2.1.59). Catalysed by 3-hydroxyacyl-[acyl-carrier-protein] dehydratase: fabZ.
12. trans-Oct-2-enoyl-[acp] <=> Octanoyl-[acp]. Octanoyl-[acp] + NAD+ <=> trans-Oct-2-enoyl-[acp] + NADH + H+ (R04958, EC 1.3.1.9). Catalysed by enoyl-[acyl-carrier protein] reductase I: CJ010_09605, CJ010_13555. Alternatively: Octanoyl-[acp] + NADP+ <=> trans-Oct-2-enoyl-[acp] + NADPH + H+ (R04959, EC 1.3.1.10). Catalysed by enoyl-[acyl-carrier protein] reductase I: CJ010_09605, CJ010_13555.
13. Octanoyl-[acp] + Malonyl-[acyl-carrier protein] <=> 3-Oxodecanoyl-[acp]. Octanoyl-[acp] + Malonyl-[acyl-carrier protein] <=> 3-Oxodecanoyl-[acp] + CO2 + Acyl-carrier protein (R04960, EC 2.3.1.179, 2.3.1.41). Catalysed by 3-oxoacyl-[acyl-carrier-protein] synthase I: CJ010_01785, CJ010_24395, CJ010_24555; 3-oxoacyl-[acyl-carrier-protein] synthase II: fabF.
14. 3-Oxodecanoyl-[acp] <=> (3R)-3-Hydroxydecanoyl-[acyl-carrier protein]. (3R)-3-Hydroxydecanoyl-[acyl-carrier protein] + NADP+ <=> 3-Oxodecanoyl-[acp] + NADPH (R04534, EC 1.1.1.100). Catalysed by 3-oxoacyl-[acyl-carrier protein] reductase: CJ010_02150, fabG, CJ010_22165, CJ010_24570.
15. (3R)-3-Hydroxydecanoyl-[acyl-carrier protein] <=> trans-Dec-2-enoyl-[acp]. (3R)-3-Hydroxydecanoyl-[acyl-carrier protein] <=> trans-Dec-2-enoyl-[acp] + H2O (R04535, EC 4.2.1.59). Catalysed by 3-hydroxyacyl-[acyl-carrier-protein] dehydratase: fabZ.
16. trans-Dec-2-enoyl-[acp] <=> Decanoyl-[acp]. Decanoyl-[acp] + NAD+ <=> trans-Dec-2-enoyl-[acp] + NADH + H+ (R04961, EC 1.3.1.9). Catalysed by enoyl-[acyl-carrier protein] reductase I: CJ010_09605, CJ010_13555. Alternatively: Decanoyl-[acp] + NADP+ <=> trans-Dec-2-enoyl-[acp] + NADPH + H+ (R04962, EC 1.3.1.10). Catalysed by enoyl-[acyl-carrier protein] reductase I: CJ010_09605, CJ010_13555.
17. Decanoyl-[acp] + Malonyl-[acyl-carrier protein] <=> 3-Oxododecanoyl-[acp]. Decanoyl-[acp] + Malonyl-[acyl-carrier protein] <=> 3-Oxododecanoyl-[acp] + CO2 + Acyl-carrier protein (R04963, EC 2.3.1.179, 2.3.1.41). Catalysed by 3-oxoacyl-[acyl-carrier-protein] synthase I: CJ010_01785, CJ010_24395, CJ010_24555; 3-oxoacyl-[acyl-carrier-protein] synthase II: fabF.
18. 3-Oxododecanoyl-[acp] <=> (3R)-3-Hydroxydodecanoyl-[acyl-carrier protein]. (3R)-3-Hydroxydodecanoyl-[acyl-carrier protein] + NADP+ <=> 3-Oxododecanoyl-[acp] + NADPH + H+ (R04964, EC 1.1.1.100). Catalysed by 3-oxoacyl-[acyl-carrier protein] reductase: CJ010_02150, fabG, CJ010_22165, CJ010_24570.
19. (3R)-3-Hydroxydodecanoyl-[acyl-carrier protein] <=> trans-Dodec-2-enoyl-[acp]. (3R)-3-Hydroxydodecanoyl-[acyl-carrier protein] <=> trans-Dodec-2-enoyl-[acp] + H2O (R04965, EC 4.2.1.59). Catalysed by 3-hydroxyacyl-[acyl-carrier-protein] dehydratase: fabZ.
20. trans-Dodec-2-enoyl-[acp] <=> Dodecanoyl-[acyl-carrier protein]. Dodecanoyl-[acyl-carrier protein] + NAD+ <=> trans-Dodec-2-enoyl-[acp] + NADH + H+ (R04724, EC 1.3.1.9). Catalysed by enoyl-[acyl-carrier protein] reductase I: CJ010_09605, CJ010_13555. Alternatively: Dodecanoyl-[acyl-carrier protein] + NADP+ <=> trans-Dodec-2-enoyl-[acp] + NADPH + H+ (R04725, EC 1.3.1.10). Catalysed by enoyl-[acyl-carrier protein] reductase I: CJ010_09605, CJ010_13555.
21. Dodecanoyl-[acyl-carrier protein] + Malonyl-[acyl-carrier protein] <=> 3-Oxotetradecanoyl-[acp]. Dodecanoyl-[acyl-carrier protein] + Malonyl-[acyl-carrier protein] <=> 3-Oxotetradecanoyl-[acp] + CO2 + Acyl-carrier protein (R04726, EC 2.3.1.179, 2.3.1.41). Catalysed by 3-oxoacyl-[acyl-carrier-protein] synthase I: CJ010_01785, CJ010_24395, CJ010_24555; 3-oxoacyl-[acyl-carrier-protein] synthase II: fabF.
22. 3-Oxotetradecanoyl-[acp] <=> (3R)-3-Hydroxytetradecanoyl-[acyl-carrier protein]. (3R)-3-Hydroxytetradecanoyl-[acyl-carrier protein] + NADP+ <=> 3-Oxotetradecanoyl-[acp] + NADPH + H+ (R04566, EC 1.1.1.100). Catalysed by 3-oxoacyl-[acyl-carrier protein] reductase: CJ010_02150, fabG, CJ010_22165, CJ010_24570.
23. (3R)-3-Hydroxytetradecanoyl-[acyl-carrier protein] <=> trans-Tetradec-2-enoyl-[acp]. (3R)-3-Hydroxytetradecanoyl-[acyl-carrier protein] <=> trans-Tetradec-2-enoyl-[acp] + H2O (R04568, EC 4.2.1.59). Catalysed by 3-hydroxyacyl-[acyl-carrier-protein] dehydratase: fabZ.
24. trans-Tetradec-2-enoyl-[acp] <=> Tetradecanoyl-[acp]. Tetradecanoyl-[acp] + NAD+ <=> trans-Tetradec-2-enoyl-[acp] + NADH + H+ (R04966, EC 1.3.1.9). Catalysed by enoyl-[acyl-carrier protein] reductase I: CJ010_09605, CJ010_13555. Alternatively: Tetradecanoyl-[acp] + NADP+ <=> trans-Tetradec-2-enoyl-[acp] + NADPH + H+ (R04967, EC 1.3.1.10). Catalysed by enoyl-[acyl-carrier protein] reductase I: CJ010_09605, CJ010_13555.
25. Tetradecanoyl-[acp] + Malonyl-[acyl-carrier protein] <=> 3-Oxohexadecanoyl-[acp]. Tetradecanoyl-[acp] + Malonyl-[acyl-carrier protein] <=> 3-Oxohexadecanoyl-[acp] + CO2 + Acyl-carrier protein (R04968, EC 2.3.1.179, 2.3.1.41). Catalysed by 3-oxoacyl-[acyl-carrier-protein] synthase I: CJ010_01785, CJ010_24395, CJ010_24555; 3-oxoacyl-[acyl-carrier-protein] synthase II: fabF.
26. 3-Oxohexadecanoyl-[acp] <=> (3R)-3-Hydroxypalmitoyl-[acyl-carrier protein]. (3R)-3-Hydroxypalmitoyl-[acyl-carrier protein] + NADP+ <=> 3-Oxohexadecanoyl-[acp] + NADPH + H+ (R04543, EC 1.1.1.100). Catalysed by 3-oxoacyl-[acyl-carrier protein] reductase: CJ010_02150, fabG, CJ010_22165, CJ010_24570.
27. (3R)-3-Hydroxypalmitoyl-[acyl-carrier protein] <=> trans-Hexadec-2-enoyl-[acp]. (3R)-3-Hydroxypalmitoyl-[acyl-carrier protein] <=> trans-Hexadec-2-enoyl-[acp] + H2O (R04544, EC 4.2.1.59). Catalysed by 3-hydroxyacyl-[acyl-carrier-protein] dehydratase: fabZ.
28. trans-Hexadec-2-enoyl-[acp] <=> Hexadecanoyl-[acp]. Hexadecanoyl-[acp] + NAD+ <=> trans-Hexadec-2-enoyl-[acp] + NADH + H+ (R04969, EC 1.3.1.9). Catalysed by enoyl-[acyl-carrier protein] reductase I: CJ010_09605, CJ010_13555. Alternatively: Hexadecanoyl-[acp] + NADP+ <=> trans-Hexadec-2-enoyl-[acp] + NADPH + H+ (R04970, EC 1.3.1.10). Catalysed by enoyl-[acyl-carrier protein] reductase I: CJ010_09605, CJ010_13555.

[beta-Oxidation (module M00087, complete in this genome)]
1. Palmitoyl-CoA <=> trans-Hexadec-2-enoyl-CoA. Palmitoyl-CoA + FAD <=> trans-Hexadec-2-enoyl-CoA + FADH2 (R01279, EC 1.3.8.7, 1.3.99.-). Catalysed by acyl-CoA dehydrogenase: CJ010_12625, CJ010_17075; acyl-CoA dehydrogenase: CJ010_03185.
2. trans-Hexadec-2-enoyl-CoA <=> (S)-3-Hydroxyhexadecanoyl-CoA. (S)-3-Hydroxyhexadecanoyl-CoA <=> trans-Hexadec-2-enoyl-CoA + H2O (R04738, EC 4.2.1.17). Catalysed by enoyl-CoA hydratase: CJ010_04850, CJ010_12605; 3-hydroxyacyl-CoA dehydrogenase / enoyl-CoA hydratase / 3-hydroxybutyryl-CoA epimerase: CJ010_03195.
3. (S)-3-Hydroxyhexadecanoyl-CoA <=> 3-Oxopalmitoyl-CoA. (S)-3-Hydroxyhexadecanoyl-CoA + NAD+ <=> 3-Oxopalmitoyl-CoA + NADH + H+ (R04737, EC 1.1.1.35). Catalysed by 3-hydroxyacyl-CoA dehydrogenase / enoyl-CoA hydratase / 3-hydroxybutyryl-CoA epimerase: CJ010_03195; 3-hydroxyacyl-CoA dehydrogenase: CJ010_03210.
4. 3-Oxopalmitoyl-CoA <=> Tetradecanoyl-CoA + Acetyl-CoA. Tetradecanoyl-CoA + Acetyl-CoA <=> CoA + 3-Oxopalmitoyl-CoA (R03991, EC 2.3.1.16). Catalysed by acetyl-CoA acyltransferase: CJ010_11565, CJ010_03215.
5. Tetradecanoyl-CoA <=> trans-Tetradec-2-enoyl-CoA. Tetradecanoyl-CoA + FAD <=> trans-Tetradec-2-enoyl-CoA + FADH2 (R03990, EC 1.3.8.7, 1.3.99.-). Catalysed by acyl-CoA dehydrogenase: CJ010_12625, CJ010_17075; acyl-CoA dehydrogenase: CJ010_03185.
6. trans-Tetradec-2-enoyl-CoA <=> (S)-3-Hydroxytetradecanoyl-CoA. (S)-3-Hydroxytetradecanoyl-CoA <=> trans-Tetradec-2-enoyl-CoA + H2O (R04740, EC 4.2.1.17). Catalysed by enoyl-CoA hydratase: CJ010_04850, CJ010_12605; 3-hydroxyacyl-CoA dehydrogenase / enoyl-CoA hydratase / 3-hydroxybutyryl-CoA epimerase: CJ010_03195.
7. (S)-3-Hydroxytetradecanoyl-CoA <=> 3-Oxotetradecanoyl-CoA. (S)-3-Hydroxytetradecanoyl-CoA + NAD+ <=> 3-Oxotetradecanoyl-CoA + NADH (R04739, EC 1.1.1.35). Catalysed by 3-hydroxyacyl-CoA dehydrogenase / enoyl-CoA hydratase / 3-hydroxybutyryl-CoA epimerase: CJ010_03195; 3-hydroxyacyl-CoA dehydrogenase: CJ010_03210.
8. 3-Oxotetradecanoyl-CoA <=> Lauroyl-CoA + Acetyl-CoA. Lauroyl-CoA + Acetyl-CoA <=> CoA + 3-Oxotetradecanoyl-CoA (R03858, EC 2.3.1.16). Catalysed by acetyl-CoA acyltransferase: CJ010_11565, CJ010_03215.
9. Lauroyl-CoA <=> 2-trans-Dodecenoyl-CoA. Lauroyl-CoA + FAD <=> 2-trans-Dodecenoyl-CoA + FADH2 (R03857, EC 1.3.8.7, 1.3.99.-). Catalysed by acyl-CoA dehydrogenase: CJ010_12625, CJ010_17075; acyl-CoA dehydrogenase: CJ010_03185.
10. 2-trans-Dodecenoyl-CoA <=> (S)-3-Hydroxydodecanoyl-CoA. (S)-3-Hydroxydodecanoyl-CoA <=> 2-trans-Dodecenoyl-CoA + H2O (R04170, EC 4.2.1.17). Catalysed by enoyl-CoA hydratase: CJ010_04850, CJ010_12605; 3-hydroxyacyl-CoA dehydrogenase / enoyl-CoA hydratase / 3-hydroxybutyryl-CoA epimerase: CJ010_03195.
11. (S)-3-Hydroxydodecanoyl-CoA <=> 3-Oxododecanoyl-CoA. (S)-3-Hydroxydodecanoyl-CoA + NAD+ <=> 3-Oxododecanoyl-CoA + NADH + H+ (R04741, EC 1.1.1.35). Catalysed by 3-hydroxyacyl-CoA dehydrogenase / enoyl-CoA hydratase / 3-hydroxybutyryl-CoA epimerase: CJ010_03195; 3-hydroxyacyl-CoA dehydrogenase: CJ010_03210.
12. 3-Oxododecanoyl-CoA <=> Decanoyl-CoA + Acetyl-CoA. Decanoyl-CoA + Acetyl-CoA <=> CoA + 3-Oxododecanoyl-CoA (R04742, EC 2.3.1.16). Catalysed by acetyl-CoA acyltransferase: CJ010_11565, CJ010_03215.
13. Decanoyl-CoA <=> trans-Dec-2-enoyl-CoA. Decanoyl-CoA + FAD <=> trans-Dec-2-enoyl-CoA + FADH2 (R04754, EC 1.3.8.7, 1.3.99.-). Catalysed by acyl-CoA dehydrogenase: CJ010_12625, CJ010_17075; acyl-CoA dehydrogenase: CJ010_03185.
14. trans-Dec-2-enoyl-CoA <=> (S)-Hydroxydecanoyl-CoA. (S)-Hydroxydecanoyl-CoA <=> trans-Dec-2-enoyl-CoA + H2O (R04744, EC 4.2.1.17). Catalysed by enoyl-CoA hydratase: CJ010_04850, CJ010_12605; 3-hydroxyacyl-CoA dehydrogenase / enoyl-CoA hydratase / 3-hydroxybutyryl-CoA epimerase: CJ010_03195.
15. (S)-Hydroxydecanoyl-CoA <=> 3-Oxodecanoyl-CoA. (S)-Hydroxydecanoyl-CoA + NAD+ <=> 3-Oxodecanoyl-CoA + NADH + H+ (R04743, EC 1.1.1.35). Catalysed by 3-hydroxyacyl-CoA dehydrogenase: CJ010_03210.
16. 3-Oxodecanoyl-CoA <=> Octanoyl-CoA + Acetyl-CoA. Octanoyl-CoA + Acetyl-CoA <=> CoA + 3-Oxodecanoyl-CoA (R03778, EC 2.3.1.16). Catalysed by acetyl-CoA acyltransferase: CJ010_11565, CJ010_03215.
17. Octanoyl-CoA <=> trans-Oct-2-enoyl-CoA. Octanoyl-CoA + FAD <=> trans-Oct-2-enoyl-CoA + FADH2 (R03777, EC 1.3.8.7, 1.3.99.-). Catalysed by acyl-CoA dehydrogenase: CJ010_12625, CJ010_17075; acyl-CoA dehydrogenase: CJ010_03185.
18. trans-Oct-2-enoyl-CoA <=> (S)-3-Hydroxyoctanoyl-CoA. (S)-3-Hydroxyoctanoyl-CoA <=> trans-Oct-2-enoyl-CoA + H2O (R04746, EC 4.2.1.17). Catalysed by enoyl-CoA hydratase: CJ010_04850, CJ010_12605; 3-hydroxyacyl-CoA dehydrogenase / enoyl-CoA hydratase / 3-hydroxybutyryl-CoA epimerase: CJ010_03195.
19. (S)-3-Hydroxyoctanoyl-CoA <=> 3-Oxooctanoyl-CoA. (S)-3-Hydroxyoctanoyl-CoA + NAD+ <=> 3-Oxooctanoyl-CoA + NADH + H+ (R04745, EC 1.1.1.35). Catalysed by 3-hydroxyacyl-CoA dehydrogenase / enoyl-CoA hydratase / 3-hydroxybutyryl-CoA epimerase: CJ010_03195; 3-hydroxyacyl-CoA dehydrogenase: CJ010_03210.
20. 3-Oxooctanoyl-CoA <=> Hexanoyl-CoA + Acetyl-CoA. Hexanoyl-CoA + Acetyl-CoA <=> CoA + 3-Oxooctanoyl-CoA (R04747, EC 2.3.1.16). Catalysed by acetyl-CoA acyltransferase: CJ010_11565, CJ010_03215.
21. Hexanoyl-CoA <=> trans-Hex-2-enoyl-CoA. Hexanoyl-CoA + FAD <=> trans-Hex-2-enoyl-CoA + FADH2 (R04751, EC 1.3.8.1, 1.3.8.7, 1.3.99.-). Catalysed by butyryl-CoA dehydrogenase: CJ010_02580; acyl-CoA dehydrogenase: CJ010_12625, CJ010_17075; acyl-CoA dehydrogenase: CJ010_03185.
22. trans-Hex-2-enoyl-CoA <=> (S)-Hydroxyhexanoyl-CoA. (S)-Hydroxyhexanoyl-CoA <=> trans-Hex-2-enoyl-CoA + H2O (R04749, EC 4.2.1.17). Catalysed by enoyl-CoA hydratase: CJ010_04850, CJ010_12605; 3-hydroxyacyl-CoA dehydrogenase / enoyl-CoA hydratase / 3-hydroxybutyryl-CoA epimerase: CJ010_03195.
23. (S)-Hydroxyhexanoyl-CoA <=> 3-Oxohexanoyl-CoA. (S)-Hydroxyhexanoyl-CoA + NAD+ <=> 3-Oxohexanoyl-CoA + NADH + H+ (R04748, EC 1.1.1.35). Catalysed by 3-hydroxyacyl-CoA dehydrogenase / enoyl-CoA hydratase / 3-hydroxybutyryl-CoA epimerase: CJ010_03195; 3-hydroxyacyl-CoA dehydrogenase: CJ010_03210.
24. 3-Oxohexanoyl-CoA <=> Butanoyl-CoA + Acetyl-CoA. Acetyl-CoA + Butanoyl-CoA <=> CoA + 3-Oxohexanoyl-CoA (R01177, EC 2.3.1.16, 2.3.1.9). Catalysed by acetyl-CoA C-acetyltransferase: CJ010_02575, CJ010_03005, CJ010_03190, CJ010_11565, CJ010_13770, CJ010_15715; acetyl-CoA acyltransferase: CJ010_11565, CJ010_03215.
25. Butanoyl-CoA <=> Crotonoyl-CoA. Butanoyl-CoA + FAD <=> FADH2 + Crotonoyl-CoA (R01175, EC 1.3.8.1, 1.3.8.7, 1.3.99.-). Catalysed by butyryl-CoA dehydrogenase: CJ010_02580; acyl-CoA dehydrogenase: CJ010_12625, CJ010_17075; acyl-CoA dehydrogenase: CJ010_03185.
26. Crotonoyl-CoA <=> (S)-3-Hydroxybutanoyl-CoA. (S)-3-Hydroxybutanoyl-CoA <=> Crotonoyl-CoA + H2O (R03026, EC 4.2.1.17). Catalysed by enoyl-CoA hydratase: CJ010_04850, CJ010_12605; 3-hydroxyacyl-CoA dehydrogenase / enoyl-CoA hydratase / 3-hydroxybutyryl-CoA epimerase: CJ010_03195.
27. (S)-3-Hydroxybutanoyl-CoA <=> Acetoacetyl-CoA. (S)-3-Hydroxybutanoyl-CoA + NAD+ <=> Acetoacetyl-CoA + NADH + H+ (R01975, EC 1.1.1.35). Catalysed by 3-hydroxyacyl-CoA dehydrogenase / enoyl-CoA hydratase / 3-hydroxybutyryl-CoA epimerase: CJ010_03195; 3-hydroxyacyl-CoA dehydrogenase: CJ010_03210.
28. Acetoacetyl-CoA <=> Acetyl-CoA. 2 Acetyl-CoA <=> CoA + Acetoacetyl-CoA (R00238, EC 2.3.1.16, 2.3.1.9). Catalysed by acetyl-CoA C-acetyltransferase: CJ010_02575, CJ010_03005, CJ010_03190, CJ010_11565, CJ010_13770, CJ010_15715; acetyl-CoA acyltransferase: CJ010_11565, CJ010_03215.

[Catechol meta-cleavage, catechol => acetyl-CoA / 4-methylcatechol => propanoyl-CoA (module M00569, complete in this genome)]
1. Catechol <=> 2-Hydroxymuconate semialdehyde. Catechol + Oxygen <=> 2-Hydroxymuconate semialdehyde (R00816, EC 1.13.11.2). Catalysed by catechol 2,3-dioxygenase: CJ010_12185, CJ010_12275, CJ010_15240.
2. 2-Hydroxymuconate semialdehyde <=> 2-Hydroxymuconate. 2-Hydroxymuconate semialdehyde + NAD+ + H2O <=> 2-Hydroxymuconate + NADH + H+ (R02762, EC 1.2.1.85). Catalysed by aminomuconate-semialdehyde/2-hydroxymuconate-6-semialdehyde dehydrogenase: CJ010_12245, CJ010_15225.
3. 2-Hydroxymuconate <=> gamma-Oxalocrotonate (R03966, EC 5.3.2.6). Catalysed by 4-oxalocrotonate tautomerase: CJ010_00945, CJ010_12260, CJ010_15195.
4. gamma-Oxalocrotonate <=> 2-Hydroxy-2,4-pentadienoate. gamma-Oxalocrotonate <=> 2-Hydroxy-2,4-pentadienoate + CO2 (R02602, EC 4.1.1.77). Catalysed by 2-oxo-3-hexenedioate decarboxylase: dmpH (CJ010_12255), dmpH (CJ010_15200).
Alternative to steps 2-4: 2-Hydroxymuconate semialdehyde <=> 2-Hydroxy-2,4-pentadienoate. 2-Hydroxy-2,4-pentadienoate + Formate <=> 2-Hydroxymuconate semialdehyde + H2O (R02604, EC 3.7.1.9). Catalysed by 2-hydroxymuconate-semialdehyde hydrolase: CJ010_12815.
5. 2-Hydroxy-2,4-pentadienoate <=> 4-Hydroxy-2-oxopentanoate. 2-Hydroxy-2,4-pentadienoate + H2O <=> 4-Hydroxy-2-oxopentanoate (R02601, EC 4.2.1.80). Catalysed by 2-keto-4-pentenoate hydratase: CJ010_12845, CJ010_22585; 2-oxopent-4-enoate/cis-2-oxohex-4-enoate hydratase: dmpE (CJ010_12250), dmpE (CJ010_15220).
6. 4-Hydroxy-2-oxopentanoate <=> Pyruvate + Acetaldehyde. Acetaldehyde + Pyruvate <=> 4-Hydroxy-2-oxopentanoate (R00750, EC 4.1.3.39). Catalysed by 4-hydroxy-2-oxovalerate/4-hydroxy-2-oxohexanoate aldolase: dmpG (CJ010_12270), dmpG (CJ010_12835), dmpG (CJ010_15205).
7. Acetaldehyde <=> Acetyl-CoA. Acetaldehyde + CoA + NAD+ <=> Acetyl-CoA + NADH + H+ (R00228, EC 1.2.1.10). Catalysed by acetaldehyde/propanal dehydrogenase: CJ010_12265, CJ010_12840, CJ010_15210.
8. New starting compound: 4-Methylcatechol <=> 2-Hydroxy-5-methyl-cis,cis-muconic semialdehyde. 4-Methylcatechol + Oxygen <=> 2-Hydroxy-5-methyl-cis,cis-muconic semialdehyde (R05295, EC 1.13.11.2). Catalysed by catechol 2,3-dioxygenase: CJ010_12185, CJ010_12275, CJ010_15240.
9. 2-Hydroxy-5-methyl-cis,cis-muconic semialdehyde <=> 2-Hydroxy-5-methyl-cis,cis-muconate. 2-Hydroxy-5-methyl-cis,cis-muconic semialdehyde + NAD+ + H2O <=> 2-Hydroxy-5-methyl-cis,cis-muconate + NADH + H+ (R05353, EC 1.2.1.85). Catalysed by aminomuconate-semialdehyde/2-hydroxymuconate-6-semialdehyde dehydrogenase: CJ010_12245, CJ010_15225.
10. 2-Hydroxy-5-methyl-cis,cis-muconate <=> 2-Oxo-5-methyl-cis-muconate (R05389, EC 5.3.2.6). Catalysed by 4-oxalocrotonate tautomerase: CJ010_00945, CJ010_12260, CJ010_15195.
11. 2-Oxo-5-methyl-cis-muconate <=> 2-Hydroxy-cis-hex-2,4-dienoate. 2-Oxo-5-methyl-cis-muconate <=> 2-Hydroxy-cis-hex-2,4-dienoate + CO2 (R05374, EC 4.1.1.77). Catalysed by 2-oxo-3-hexenedioate decarboxylase: dmpH.
Alternative to steps 9-11: 2-Hydroxy-5-methyl-cis,cis-muconic semialdehyde <=> 2-Hydroxy-cis-hex-2,4-dienoate. 2-Hydroxy-5-methyl-cis,cis-muconic semialdehyde + H2O <=> Formate + 2-Hydroxy-cis-hex-2,4-dienoate (R05865, EC 3.7.1.9). Catalysed by 2-hydroxymuconate-semialdehyde hydrolase: CJ010_12815.
12. 2-Hydroxy-cis-hex-2,4-dienoate <=> 4-Hydroxy-2-oxohexanoic acid. 2-Hydroxy-cis-hex-2,4-dienoate + H2O <=> 4-Hydroxy-2-oxohexanoic acid (R05864, EC 4.2.1.132). Catalysed by 2-oxopent-4-enoate/cis-2-oxohex-4-enoate hydratase: dmpE.
13. 4-Hydroxy-2-oxohexanoic acid <=> Pyruvate + Propanal. Propanal + Pyruvate <=> 4-Hydroxy-2-oxohexanoic acid (R05298, EC 4.1.3.43). Catalysed by 4-hydroxy-2-oxovalerate/4-hydroxy-2-oxohexanoate aldolase: dmpG.
14. Propanal <=> Propanoyl-CoA. Propanal + NAD+ + CoA <=> Propanoyl-CoA + NADH + H+ (R09097, EC 1.2.1.87). Catalysed by acetaldehyde/propanal dehydrogenase: CJ010_12265, CJ010_12840, CJ010_15210.

[Citrate cycle (TCA cycle, Krebs cycle) (module M00009, complete in this genome)]
1. Acetyl-CoA + Oxaloacetate <=> Citrate. Citrate + CoA <=> Acetyl-CoA + H2O + Oxaloacetate (R00351, EC 2.3.3.1). Catalysed by citrate synthase: gltA (CJ010_09530).
2. Citrate <=> Isocitrate. Citrate <=> cis-Aconitate + H2O (R01325, EC 4.2.1.3). Catalysed by aconitate hydratase: acnA (CJ010_09420); aconitate hydratase 2 / 2-methylisocitrate dehydratase: acnB (CJ010_09425). Then: Isocitrate <=> cis-Aconitate + H2O (R01900, EC 4.2.1.3). Catalysed by aconitate hydratase: acnA; aconitate hydratase 2 / 2-methylisocitrate dehydratase: acnB. Alternatively: Citrate <=> Isocitrate (R01324, EC 4.2.1.3). Catalysed by aconitate hydratase: acnA; aconitate hydratase 2 / 2-methylisocitrate dehydratase: acnB.
3. Isocitrate <=> 2-Oxoglutarate. Isocitrate + NADP+ <=> Oxalosuccinate + NADPH + H+ (R01899, EC 1.1.1.42). Catalysed by isocitrate dehydrogenase: CJ010_06895, CJ010_06900. Then: Oxalosuccinate <=> 2-Oxoglutarate + CO2 (R00268, EC 1.1.1.42). Catalysed by isocitrate dehydrogenase: CJ010_06895, CJ010_06900. Alternatively: Isocitrate + NADP+ <=> 2-Oxoglutarate + CO2 + NADPH + H+ (R00267, EC 1.1.1.42). Catalysed by isocitrate dehydrogenase: CJ010_06895, CJ010_06900.
4. 2-Oxoglutarate + Enzyme N6-(lipoyl)lysine => [Dihydrolipoyllysine-residue succinyltransferase] S-succinyldihydrolipoyllysine. 2-Oxoglutarate + Thiamin diphosphate <=> 3-Carboxy-1-hydroxypropyl-ThPP + CO2 (R00621, EC 1.2.4.2). Catalysed by 2-oxoglutarate dehydrogenase E1 component: CJ010_09535. Then: 3-Carboxy-1-hydroxypropyl-ThPP + Enzyme N6-(lipoyl)lysine <=> [Dihydrolipoyllysine-residue succinyltransferase] S-succinyldihydrolipoyllysine + Thiamin diphosphate (R03316, EC 1.2.4.2). Catalysed by 2-oxoglutarate dehydrogenase E1 component: CJ010_09535. Alternatively: 2-Oxoglutarate + Enzyme N6-(lipoyl)lysine <=> [Dihydrolipoyllysine-residue succinyltransferase] S-succinyldihydrolipoyllysine + CO2 (R01700, EC 1.2.4.2). Catalysed by 2-oxoglutarate dehydrogenase E1 component: CJ010_09535.
5. [Dihydrolipoyllysine-residue succinyltransferase] S-succinyldihydrolipoyllysine => Succinyl-CoA + Enzyme N6-(dihydrolipoyl)lysine. Succinyl-CoA + Enzyme N6-(dihydrolipoyl)lysine <=> CoA + [Dihydrolipoyllysine-residue succinyltransferase] S-succinyldihydrolipoyllysine (R02570, EC 2.3.1.61). Catalysed by 2-oxoglutarate dehydrogenase E2 component (dihydrolipoamide succinyltransferase): CJ010_09540.
6. Enzyme N6-(dihydrolipoyl)lysine <=> Enzyme N6-(lipoyl)lysine. Enzyme N6-(dihydrolipoyl)lysine + NAD+ <=> Enzyme N6-(lipoyl)lysine + NADH + H+ (R07618, EC 1.8.1.4). Catalysed by dihydrolipoyl dehydrogenase: lpdA (CJ010_08575), lpdA (CJ010_09545).
7. Succinyl-CoA <=> Succinate. ATP + Succinate + CoA <=> ADP + Orthophosphate + Succinyl-CoA (R00405, EC 6.2.1.5). Catalysed by succinyl-CoA synthetase alpha subunit: CJ010_20370; succinyl-CoA synthetase beta subunit: CJ010_20375. Alternatively: Succinyl-CoA + Acetate <=> Acetyl-CoA + Succinate (R10343, EC 2.8.3.18). Catalysed by succinyl-CoA:acetate CoA-transferase: CJ010_20230.
8. Succinate <=> Fumarate. Quinone + Succinate <=> Hydroquinone + Fumarate (R02164, EC 1.3.5.1). Catalysed by succinate dehydrogenase flavoprotein subunit: sdhA (CJ010_09515); succinate dehydrogenase iron-sulfur subunit: sdhB (CJ010_09520); succinate dehydrogenase cytochrome b subunit: sdhC (CJ010_09505); succinate dehydrogenase membrane anchor subunit: sdhD (CJ010_09510).
9. Fumarate <=> (S)-Malate. (S)-Malate <=> Fumarate + H2O (R01082, EC 4.2.1.2). Catalysed by fumarate hydratase, class I: CJ010_15130; fumarate hydratase, class II: aspA (CJ010_04370).
10. (S)-Malate <=> Oxaloacetate. (S)-Malate + NAD+ <=> Oxaloacetate + NADH + H+ (R00342, EC 1.1.1.37). Catalysed by malate dehydrogenase: CJ010_09495.

[Tetrahydrofolate biosynthesis, GTP => THF (module M00126, complete in this genome)]
1. GTP <=> Formamidopyrimidine nucleoside triphosphate. GTP + H2O <=> Formamidopyrimidine nucleoside triphosphate (R00428, EC 3.5.4.16). Catalysed by GTP cyclohydrolase IA: CJ010_13570; GTP cyclohydrolase IB: CJ010_07375.
2. Formamidopyrimidine nucleoside triphosphate <=> 2,5-Diaminopyrimidine nucleoside triphosphate. Formamidopyrimidine nucleoside triphosphate + H2O <=> 2,5-Diaminopyrimidine nucleoside triphosphate + Formate (R05046, EC 3.5.4.16). Catalysed by GTP cyclohydrolase IA: CJ010_13570; GTP cyclohydrolase IB: CJ010_07375.
3. 2,5-Diaminopyrimidine nucleoside triphosphate <=> 2,5-Diamino-6-(5'-triphosphoryl-3',4'-trihydroxy-2'-oxopentyl)-amino-4-oxopyrimidine (R05048, EC 3.5.4.16). Catalysed by GTP cyclohydrolase IA: CJ010_13570; GTP cyclohydrolase IB: CJ010_07375.
4. 2,5-Diamino-6-(5'-triphosphoryl-3',4'-trihydroxy-2'-oxopentyl)-amino-4-oxopyrimidine <=> 7,8-Dihydroneopterin 3'-triphosphate. 7,8-Dihydroneopterin 3'-triphosphate + H2O <=> 2,5-Diamino-6-(5'-triphosphoryl-3',4'-trihydroxy-2'-oxopentyl)-amino-4-oxopyrimidine (R04639, EC 3.5.4.16). Catalysed by GTP cyclohydrolase IA: CJ010_13570; GTP cyclohydrolase IB: CJ010_07375.
5. 7,8-Dihydroneopterin 3'-triphosphate <=> Dihydroneopterin phosphate. Reaction R04638. No gene is listed for this step.
6. Dihydroneopterin phosphate <=> 7,8-Dihydroneopterin. Reaction R04621. No gene is listed for this step.
Alternative to steps 5-6: 7,8-Dihydroneopterin 3'-triphosphate <=> 7,8-Dihydroneopterin. 7,8-Dihydroneopterin 3'-triphosphate + 3 H2O <=> 7,8-Dihydroneopterin + 3 Orthophosphate (R04620, EC 3.1.3.1). Catalysed by alkaline phosphatase: CJ010_24250.
7. 7,8-Dihydroneopterin <=> 6-(Hydroxymethyl)-7,8-dihydropterin. 7,8-Dihydroneopterin <=> Glycolaldehyde + 6-(Hydroxymethyl)-7,8-dihydropterin (R03504, EC 4.1.2.25). Catalysed by 7,8-dihydroneopterin aldolase/epimerase/oxygenase: CJ010_19825.
8. 6-(Hydroxymethyl)-7,8-dihydropterin <=> 6-Hydroxymethyl-7,8-dihydropterin diphosphate. ATP + 6-(Hydroxymethyl)-7,8-dihydropterin <=> AMP + 6-Hydroxymethyl-7,8-dihydropterin diphosphate (R03503, EC 2.7.6.3). Catalysed by 2-amino-4-hydroxy-6-hydroxymethyldihydropteridine diphosphokinase: folK (CJ010_19385).
9. From the product of step 7: 6-(Hydroxymethyl)-7,8-dihydropterin <=> Dihydropteroate. 6-(Hydroxymethyl)-7,8-dihydropterin + 4-Aminobenzoate <=> Dihydropteroate + H2O (R03066, EC 2.5.1.15). Catalysed by dihydropteroate synthase: folP (CJ010_08665).
10. From the product of step 8: 6-Hydroxymethyl-7,8-dihydropterin diphosphate <=> Dihydropteroate. 6-Hydroxymethyl-7,8-dihydropterin diphosphate + 4-Aminobenzoate <=> Diphosphate + Dihydropteroate (R03067, EC 2.5.1.15). Catalysed by dihydropteroate synthase: folP.
11. Dihydropteroate <=> Dihydrofolate. ATP + Dihydropteroate + L-Glutamate <=> ADP + Orthophosphate + Dihydrofolate (R02237, EC 6.3.2.12, 6.3.2.17). Catalysed by dihydrofolate synthase / folylpolyglutamate synthase: CJ010_06350.
12. Dihydrofolate <=> Tetrahydrofolate. Tetrahydrofolate + NAD+ <=> Dihydrofolate + NADH + H+ (R00936, EC 1.5.1.3). Catalysed by dihydrofolate reductase: CJ010_19705. Alternatively: Tetrahydrofolate + NADP+ <=> Dihydrofolate + NADPH + H+ (R00939, EC 1.5.1.3). Catalysed by dihydrofolate reductase: CJ010_19705.

[De novo purine biosynthesis, PRPP + glutamine => IMP (module M00048, complete in this genome)]
1. 5-Phospho-alpha-D-ribose 1-diphosphate + L-Glutamine <=> 5-Phosphoribosylamine. 5-Phosphoribosylamine + Diphosphate + L-Glutamate <=> L-Glutamine + 5-Phospho-alpha-D-ribose 1-diphosphate + H2O (R01072, EC 2.4.2.14). Catalysed by amidophosphoribosyltransferase: CJ010_06365.
2. 5-Phosphoribosylamine <=> 5'-Phosphoribosylglycinamide. ATP + 5-Phosphoribosylamine + Glycine <=> ADP + Orthophosphate + 5'-Phosphoribosylglycinamide (R04144, EC 6.3.4.13). Catalysed by phosphoribosylamine---glycine ligase: CJ010_18135.
3. 5'-Phosphoribosylglycinamide <=> 5'-Phosphoribosyl-N-formylglycinamide. 10-Formyltetrahydrofolate + 5'-Phosphoribosylglycinamide <=> Tetrahydrofolate + 5'-Phosphoribosyl-N-formylglycinamide (R04325, EC 2.1.2.2). Catalysed by phosphoribosylglycinamide formyltransferase 1: CJ010_19300. Alternatively: Formate + ATP + 5'-Phosphoribosylglycinamide <=> ADP + Orthophosphate + 5'-Phosphoribosyl-N-formylglycinamide (R06974, EC 6.3.1.21). Catalysed by phosphoribosylglycinamide formyltransferase 2: CJ010_07705.
4. 5'-Phosphoribosyl-N-formylglycinamide <=> 2-(Formamido)-N1-(5'-phosphoribosyl)acetamidine. ATP + 5'-Phosphoribosyl-N-formylglycinamide + L-Glutamine + H2O <=> ADP + Orthophosphate + 2-(Formamido)-N1-(5'-phosphoribosyl)acetamidine + L-Glutamate (R04463, EC 6.3.5.3). Catalysed by phosphoribosylformylglycinamidine synthase: CJ010_13700.
